Pathway: Histidine metabolism - Variovorax sp. PAMC28562
KEGG pathway vax00340
Organism: Variovorax sp. PAMC28562 (Prokaryotes > Bacteria > Betaproteobacteria > Variovorax)
Genes are placed on KEGG's reference pathway by orthology. The organism may not use every step.
Class: Metabolism > Amino acid metabolism

Histidine biosynthesis, PRPP => histidine (module M00026, complete in this genome):
(1) 5-Phospho-alpha-D-ribose 1-diphosphate <=> 1-(5-Phospho-D-ribosyl)-ATP. 1-(5-Phospho-D-ribosyl)-ATP + Diphosphate <=> ATP + 5-Phospho-alpha-D-ribose 1-diphosphate (R01071, EC 2.4.2.17). Catalysed by ATP phosphoribosyltransferase: H7F36_10090; ATP phosphoribosyltransferase regulatory subunit: H7F36_20145.
(2) 1-(5-Phospho-D-ribosyl)-ATP => Phosphoribosyl-AMP. 1-(5-Phospho-D-ribosyl)-ATP + H2O <=> Phosphoribosyl-AMP + Diphosphate (R04035, EC 3.6.1.31). Catalysed by phosphoribosyl-ATP pyrophosphohydrolase: H7F36_10140.
(3) Phosphoribosyl-AMP => 5-(5-Phospho-D-ribosylaminoformimino)-1-(5-phosphoribosyl)-imidazole-4-carboxamide. Phosphoribosyl-AMP + H2O <=> 5-(5-Phospho-D-ribosylaminoformimino)-1-(5-phosphoribosyl)-imidazole-4-carboxamide (R04037, EC 3.5.4.19). Catalysed by phosphoribosyl-AMP cyclohydrolase: hisI (H7F36_10135).
(4) 5-(5-Phospho-D-ribosylaminoformimino)-1-(5-phosphoribosyl)-imidazole-4-carboxamide <=> N-(5'-Phospho-D-1'-ribulosylformimino)-5-amino-1-(5''-phospho-D-ribosyl)-4-imidazolecarboxamide (R04640, EC 5.3.1.16). Catalysed by phosphoribosylformimino-5-aminoimidazole carboxamide ribotide isomerase: hisA (H7F36_10120).
(5) N-(5'-Phospho-D-1'-ribulosylformimino)-5-amino-1-(5''-phospho-D-ribosyl)-4-imidazolecarboxamide => D-erythro-1-(Imidazol-4-yl)glycerol 3-phosphate. N-(5'-Phospho-D-1'-ribulosylformimino)-5-amino-1-(5''-phospho-D-ribosyl)-4-imidazolecarboxamide + L-Glutamine <=> D-erythro-1-(Imidazol-4-yl)glycerol 3-phosphate + 1-(5'-Phosphoribosyl)-5-amino-4-imidazolecarboxamide + L-Glutamate (R04558, EC 4.3.2.10). Catalysed by imidazole glycerol-phosphate synthase subunit HisF: hisF (H7F36_10130); imidazole glycerol-phosphate synthase subunit HisH: hisH (H7F36_10115).
(6) D-erythro-1-(Imidazol-4-yl)glycerol 3-phosphate => 3-(Imidazol-4-yl)-2-oxopropyl phosphate. D-erythro-1-(Imidazol-4-yl)glycerol 3-phosphate <=> 3-(Imidazol-4-yl)-2-oxopropyl phosphate + H2O (R03457, EC 4.2.1.19). Catalysed by imidazoleglycerol-phosphate dehydratase: hisB (H7F36_10110).
(7) 3-(Imidazol-4-yl)-2-oxopropyl phosphate <=> L-Histidinol phosphate. L-Histidinol phosphate + 2-Oxoglutarate <=> 3-(Imidazol-4-yl)-2-oxopropyl phosphate + L-Glutamate (R03243, EC 2.6.1.9). Catalysed by histidinol-phosphate aminotransferase: H7F36_10105, H7F36_19015, H7F36_21380.
(8) L-Histidinol phosphate => L-Histidinol. L-Histidinol phosphate + H2O <=> L-Histidinol + Orthophosphate (R03013, EC 3.1.3.15). Catalysed by histidinol-phosphatase: H7F36_09360.
(9) L-Histidinol => L-Histidinal. L-Histidinol + NAD+ <=> L-Histidinal + NADH + H+ (R03012, EC 1.1.1.23). Catalysed by histidinol dehydrogenase: hisD (H7F36_10095).
(10) L-Histidinal => L-Histidine. L-Histidinal + H2O + NAD+ <=> L-Histidine + NADH + H+ (R01163, EC 1.1.1.23). Catalysed by histidinol dehydrogenase: hisD.

Histidine degradation, histidine => N-formiminoglutamate => glutamate (module M00045, complete in this genome):
(1) L-Histidine => Urocanate. L-Histidine <=> Urocanate + Ammonia (R01168, EC 4.3.1.3). Catalysed by histidine ammonia-lyase: hutH (H7F36_06210).
(2) Urocanate => 4-Imidazolone-5-propanoate. 4-Imidazolone-5-propanoate <=> Urocanate + H2O (R02914, EC 4.2.1.49). Catalysed by urocanate hydratase: H7F36_06215.
(3) 4-Imidazolone-5-propanoate => N-Formimino-L-glutamate. 4-Imidazolone-5-propanoate + H2O <=> N-Formimino-L-glutamate (R02288, EC 3.5.2.7). Catalysed by imidazolonepropionase: H7F36_06250.
(4) N-Formimino-L-glutamate => N-Formyl-L-glutamate. N-Formimino-L-glutamate + H2O <=> N-Formyl-L-glutamate + Ammonia (R02286, EC 3.5.3.13). Catalysed by formimidoylglutamate deiminase: H7F36_06255.
(5) N-Formyl-L-glutamate => L-Glutamate. N-Formyl-L-glutamate + H2O <=> Formate + L-Glutamate (R00525, EC 3.5.1.68). Catalysed by N-formylglutamate deformylase: hutG (H7F36_06260).

Further reactions:
L-Histidine => Hercynine. L-Histidine + 3 S-Adenosyl-L-methionine + H+ <=> Hercynine + 3 S-Adenosyl-L-homocysteine (R01169, EC 2.1.1.44). Catalysed by L-histidine Nalpha-methyltransferase: egtD (H7F36_12970).
Imidazole-4-acetaldehyde => Imidazole-4-acetate. Imidazole-4-acetaldehyde + NAD+ + H2O <=> Imidazole-4-acetate + NADH + H+ (R04065, EC 1.2.1.3). Catalysed by aldehyde dehydrogenase (NAD+): H7F36_15760, H7F36_20645.

Modules complete in this genome:
Histidine biosynthesis, PRPP => histidine (M00026)
Histidine degradation, histidine => N-formiminoglutamate => glutamate (M00045)
